Pentose phosphate pathway in Collimonas pratensis
Subsystem of KBase model GCF_001584185.1, a genome-scale metabolic model of Collimonas pratensis. It holds 14 reactions and 21 genes.
The model file names no subsystems; reactions are grouped by the subsystem or pathway that their identifiers have in BiGG, VMH, KEGG or MetaCyc, so a group may be only a fragment of its pathway.

reaction | equation | compartment | EC | gene rule | PMID
ATP:D-ribose 5-phosphotransferase | ATP + D-Ribose ⇌ ADP + H+ + ribose-5-phosphate | cytosol | 2.7.1.15 | CPter91_RS23405 and CPter91_RS21585 | -
D-ribose-5-phosphate aldose-ketose-isomerase | ribose-5-phosphate ⇌ D-Ribulose5-phosphate | cytosol | 5.3.1.6 | CPter91_RS17240 | -
D-Ribulose-5-phosphate 3-epimerase | D-Ribulose5-phosphate ⇌ D-Xylulose5-phosphate | cytosol | 5.1.3.1 | CPter91_RS03815 | -
Sedoheptulose-7-phosphate:D-glyceraldehyde-3-phosphate glycolaldehyde transferase | Glyceraldehyde3-phosphate + Sedoheptulose7-phosphate ⇌ ribose-5-phosphate + D-Xylulose5-phosphate | cytosol | 2.2.1.1 | CPter91_RS10360 and CPter91_RS05700 | -
ATP:D-ribose-5-phosphate diphosphotransferase | ATP + ribose-5-phosphate ⇌ AMP + H+ + PRPP | cytosol | 2.7.6.1 | CPter91_RS13130 and CPter91_RS03370 | -
ATP:2-dehydro-3-deoxy-D-gluconate 6-phosphotransferase | ATP + 2-keto-3-deoxygluconate ⇌ ADP + H+ + 2-Keto-3-deoxy-6-phosphogluconate | cytosol | 2.7.1.178, 2.7.1.45 | CPter91_RS17385 | -
2-dehydro-3-deoxy-D-gluconate-6-phosphate D-glyceraldehyde-3-phosphate-lyase | 2-Keto-3-deoxy-6-phosphogluconate ⇌ Pyruvate + Glyceraldehyde3-phosphate | cytosol | 4.1.2.-, 4.1.2.14 | CPter91_RS16250 | -
sedoheptulose-7-phosphate:D-glyceraldehyde-3-phosphate glyceronetransferase | Glyceraldehyde3-phosphate + Sedoheptulose7-phosphate ⇌ D-fructose-6-phosphate + D-Erythrose4-phosphate | cytosol | 2.2.1.2 | CPter91_RS07505 and CPter91_RS16325 | -
Deoxyribokinase | ADP + H+ + deoxyribose-5-phosphate ⇌ ATP + Thyminose | cytosol | 2.7.1.15 | CPter91_RS23405 and CPter91_RS21585 | -
beta-D-Glucose-6-phosphate:NADP+ 1-oxoreductase | NADP + beta-D-Glucose 6-phosphate ⇌ NADPH + H+ + 6-phospho-D-glucono-1-5-lactone | cytosol | 1.1.1.49 | CPter91_RS16300 and CPter91_RS16265 and CPter91_RS11785 | -
D-Glucono-1,5-lactone lactonohydrolase | H2O + Gluconolactone → H+ + GLCN | cytosol | 3.1.1.17 | CPter91_RS02045 and CPter91_RS04060 and CPter91_RS22845 | -
ATP:D-Gluconate 6-phosphotransferase | ATP + GLCN ⇌ ADP + H+ + 6-Phospho-D-gluconate | cytosol | 2.7.1.12 | CPter91_RS25280 | -
6-Phospho-D-gluconate hydro-lyase(2-dehydro-3-deoxy-6-phospho-D-gluconate-forming) | 6-Phospho-D-gluconate → H2O + 2-Keto-3-deoxy-6-phosphogluconate | cytosol | 4.2.1.12 | CPter91_RS16255 | -
6-Phospho-D-gluconate:NADP+ 2-oxidoreductase (decarboxylating) | NADP + 6-Phospho-D-gluconate → NADPH + CO2 + D-Ribulose5-phosphate | cytosol | 1.1.1.351, 1.1.1.44 | CPter91_RS10345 | -